Methionine Metabolism in an organism or community that the file does not name
Subsystem of NausubeliERTm2 (maureencarey/paradigm), a genome-scale metabolic model of an organism or community that the file does not name. It holds 5 reactions and 3 genes.
The model file names no subsystems; reactions are grouped by the subsystem or pathway that their identifiers have in BiGG, VMH, KEGG or MetaCyc, so a group may be only a fragment of its pathway.

1. Methionine adenosyltransferase, EC 2.5.1.6
   ATP + H2O + L-Methionine => S-Adenosyl-L-methionine + Phosphate + Diphosphate  (cytoplasm)
   Genes: NERG_02520-t26_1-p1

2. Diphthine synthase, EC 2.1.1.98
   S-Adenosyl-L-methionine + 2 3 Carboxy 3 aminopropyl L histidine => S-Adenosyl-L-homocysteine + 2 3 Carboxy 3 methylammonio propyl L histidine + H+  (cytoplasm)
   Genes: NERG_00459-t26_1-p1

3. Adenosylhomocysteinase, EC 3.3.1.1
   S-Adenosyl-L-homocysteine + H2O => Adenosine + L-Homocysteine  (cytoplasm)
   Genes: NERG_00048-t26_1-p1

4. O succinylhomoserine lyase  H2S, EC 2.5.1.48, 2.5.1.-
   Hydrogen sulfide + O-Succinyl-L-homoserine => L-Homocysteine + Succinate  (cytoplasm)

5. Methionine adenosyltransferase, mitochondria, EC 2.5.1.6
   ATP + H2O + L-Methionine => S-Adenosyl-L-methionine + H+ + Phosphate + Diphosphate  (cytoplasm)
   Genes: NERG_02520-t26_1-p1

Genes: NERG_02520-t26_1-p1, NERG_00048-t26_1-p1, NERG_00459-t26_1-p1